Stilbenoid, diarylheptanoid and gingerol biosynthesis in an organism or community that the file does not name
Subsystem of cochliobolus_maize_leaf_community (niazchebuet/mazie_CH), a genome-scale metabolic model of an organism or community that the file does not name. It holds 3 reactions and 24 genes.
The model file names no subsystems; reactions are grouped by the subsystem or pathway that their identifiers have in BiGG, VMH, KEGG or MetaCyc, so a group may be only a fragment of its pathway.

1. Malonyl-CoA 4-coumaroyl-CoA malonyltransferase (cyclizing) (R01614[d])
   P-Coumaroyl-CoA + 3 Malonyl-CoA → Resveratrol + 4 CO2 + 4 CoA  (d)

2. rxn02968 (R04257[p])
   Resveratrol → Piceatannol  (compartment p)
   Genes: GRMZM2G062151 or AC209987.4_FG002 or GRMZM2G062151 or GRMZM2G075161 or GRMZM2G062151 or GRMZM2G159353 or GRMZM2G062151 or GRMZM2G470442 or GRMZM2G062151 or GRMZM2G143235 or GRMZM2G062151 or GRMZM2G103773 or GRMZM2G062151 or GRMZM2G140915 or GRMZM2G062151 or GRMZM2G058925 or GRMZM2G062151 or GRMZM2G015542 or GRMZM2G062151 or GRMZM2G013956 or GRMZM2G062151 or GRMZM2G431288 or GRMZM2G062151 or GRMZM2G013357 or GRMZM2G062151 or GRMZM2G057086 or GRMZM2G062151 or GRMZM2G012391 or GRMZM2G062151 or GRMZM2G167986 or GRMZM2G062151 or GRMZM2G013082 or GRMZM2G062151 or GRMZM2G070109 or GRMZM2G062151 or GRMZM2G350020 or GRMZM2G062151 or AC205536.3_FG003 or GRMZM2G062151 or GRMZM2G004161 or GRMZM2G062151 or GRMZM2G078373 or GRMZM2G062151 or AC210173.4_FG005 or GRMZM2G062151 or GRMZM2G012966 or AC209987.4_FG002 or GRMZM2G075161 or AC209987.4_FG002 or GRMZM2G159353 or AC209987.4_FG002 or GRMZM2G470442 or AC209987.4_FG002 or GRMZM2G143235 or AC209987.4_FG002 or GRMZM2G103773 or AC209987.4_FG002 or GRMZM2G140915 or AC209987.4_FG002 or GRMZM2G058925 or AC209987.4_FG002 or GRMZM2G015542 or AC209987.4_FG002 or GRMZM2G013956 or AC209987.4_FG002 or GRMZM2G431288 or AC209987.4_FG002 or GRMZM2G013357 or AC209987.4_FG002 or GRMZM2G057086 or AC209987.4_FG002 or GRMZM2G012391 or AC209987.4_FG002 or GRMZM2G167986 or AC209987.4_FG002 or GRMZM2G013082 or AC209987.4_FG002 or GRMZM2G070109 or AC209987.4_FG002 or GRMZM2G350020 or AC209987.4_FG002 or AC205536.3_FG003 or AC209987.4_FG002 or GRMZM2G004161 or AC209987.4_FG002 or GRMZM2G078373 or AC209987.4_FG002 or AC210173.4_FG005 or AC209987.4_FG002 or GRMZM2G012966 or GRMZM2G075161 or GRMZM2G159353 or GRMZM2G075161 or GRMZM2G470442 or GRMZM2G075161 or GRMZM2G143235 or GRMZM2G075161 or GRMZM2G103773 or GRMZM2G075161 or GRMZM2G140915 or GRMZM2G075161 or GRMZM2G058925 or GRMZM2G075161 or GRMZM2G015542 or GRMZM2G075161 or GRMZM2G013956 or GRMZM2G075161 or GRMZM2G431288 or GRMZM2G075161 or GRMZM2G013357 or GRMZM2G075161 or GRMZM2G057086 or GRMZM2G075161 or GRMZM2G012391 or GRMZM2G075161 or GRMZM2G167986 or GRMZM2G075161 or GRMZM2G013082 or GRMZM2G075161 or GRMZM2G070109 or GRMZM2G075161 or GRMZM2G350020 or GRMZM2G075161 or AC205536.3_FG003 or GRMZM2G075161 or GRMZM2G004161 or GRMZM2G075161 or GRMZM2G078373 or GRMZM2G075161 or AC210173.4_FG005 or GRMZM2G075161 or GRMZM2G012966 or GRMZM2G159353 or GRMZM2G470442 or GRMZM2G159353 or GRMZM2G143235 or GRMZM2G159353 or GRMZM2G103773 or GRMZM2G159353 or GRMZM2G140915 or GRMZM2G159353 or GRMZM2G058925 or GRMZM2G159353 or GRMZM2G015542 or GRMZM2G159353 or GRMZM2G013956 or GRMZM2G159353 or GRMZM2G431288 or GRMZM2G159353 or GRMZM2G013357 or GRMZM2G159353 or GRMZM2G057086 or GRMZM2G159353 or GRMZM2G012391 or GRMZM2G159353 or GRMZM2G167986 or GRMZM2G159353 or GRMZM2G013082 or GRMZM2G159353 or GRMZM2G070109 or GRMZM2G159353 or GRMZM2G350020 or GRMZM2G159353 or AC205536.3_FG003 or GRMZM2G159353 or GRMZM2G004161 or GRMZM2G159353 or GRMZM2G078373 or GRMZM2G159353 or AC210173.4_FG005 or GRMZM2G159353 or GRMZM2G012966 or GRMZM2G470442 or GRMZM2G143235 or GRMZM2G470442 or GRMZM2G103773 or GRMZM2G470442 or GRMZM2G140915 or GRMZM2G470442 or GRMZM2G058925 or GRMZM2G470442 or GRMZM2G015542 or GRMZM2G470442 or GRMZM2G013956 or GRMZM2G470442 or GRMZM2G431288 or GRMZM2G470442 or GRMZM2G013357 or GRMZM2G470442 or GRMZM2G057086 or GRMZM2G470442 or GRMZM2G012391 or GRMZM2G470442 or GRMZM2G167986 or GRMZM2G470442 or GRMZM2G013082 or GRMZM2G470442 or GRMZM2G070109 or GRMZM2G470442 or GRMZM2G350020 or GRMZM2G470442 or AC205536.3_FG003 or GRMZM2G470442 or GRMZM2G004161 or GRMZM2G470442 or GRMZM2G078373 or GRMZM2G470442 or AC210173.4_FG005 or GRMZM2G470442 or GRMZM2G012966 or GRMZM2G143235 or GRMZM2G103773 or GRMZM2G143235 or GRMZM2G140915 or GRMZM2G143235 or GRMZM2G058925 or GRMZM2G143235 or GRMZM2G015542 or GRMZM2G143235 or GRMZM2G013956 or GRMZM2G143235 or GRMZM2G431288 or GRMZM2G143235 or GRMZM2G013357 or GRMZM2G143235 or GRMZM2G057086 or GRMZM2G143235 or GRMZM2G012391 or GRMZM2G143235 or GRMZM2G167986 or GRMZM2G143235 or GRMZM2G013082 or GRMZM2G143235 or GRMZM2G070109 or GRMZM2G143235 or GRMZM2G350020 or GRMZM2G143235 or AC205536.3_FG003 or GRMZM2G143235 or GRMZM2G004161 or GRMZM2G143235 or GRMZM2G078373 or GRMZM2G143235 or AC210173.4_FG005 or GRMZM2G143235 or GRMZM2G012966 or GRMZM2G103773 or GRMZM2G140915 or GRMZM2G103773 or GRMZM2G058925 or GRMZM2G103773 or GRMZM2G015542 or GRMZM2G103773 or GRMZM2G013956 or GRMZM2G103773 or GRMZM2G431288 or GRMZM2G103773 or GRMZM2G013357 or GRMZM2G103773 or GRMZM2G057086 or GRMZM2G103773 or GRMZM2G012391 or GRMZM2G103773 or GRMZM2G167986 or GRMZM2G103773 or GRMZM2G013082 or GRMZM2G103773 or GRMZM2G070109 or GRMZM2G103773 or GRMZM2G350020 or GRMZM2G103773 or AC205536.3_FG003 or GRMZM2G103773 or GRMZM2G004161 or GRMZM2G103773 or GRMZM2G078373 or GRMZM2G103773 or AC210173.4_FG005 or GRMZM2G103773 or GRMZM2G012966 or GRMZM2G140915 or GRMZM2G058925 or GRMZM2G140915 or GRMZM2G015542 or GRMZM2G140915 or GRMZM2G013956 or GRMZM2G140915 or GRMZM2G431288 or GRMZM2G140915 or GRMZM2G013357 or GRMZM2G140915 or GRMZM2G057086 or GRMZM2G140915 or GRMZM2G012391 or GRMZM2G140915 or GRMZM2G167986 or GRMZM2G140915 or GRMZM2G013082 or GRMZM2G140915 or GRMZM2G070109 or GRMZM2G140915 or GRMZM2G350020 or GRMZM2G140915 or AC205536.3_FG003 or GRMZM2G140915 or GRMZM2G004161 or GRMZM2G140915 or GRMZM2G078373 or GRMZM2G140915 or AC210173.4_FG005 or GRMZM2G140915 or GRMZM2G012966 or GRMZM2G058925 or GRMZM2G015542 or GRMZM2G058925 or GRMZM2G013956 or GRMZM2G058925 or GRMZM2G431288 or GRMZM2G058925 or GRMZM2G013357 or GRMZM2G058925 or GRMZM2G057086 or GRMZM2G058925 or GRMZM2G012391 or GRMZM2G058925 or GRMZM2G167986 or GRMZM2G058925 or GRMZM2G013082 or GRMZM2G058925 or GRMZM2G070109 or GRMZM2G058925 or GRMZM2G350020 or GRMZM2G058925 or AC205536.3_FG003 or GRMZM2G058925 or GRMZM2G004161 or GRMZM2G058925 or GRMZM2G078373 or GRMZM2G058925 or AC210173.4_FG005 or GRMZM2G058925 or GRMZM2G012966 or GRMZM2G015542 or GRMZM2G013956 or GRMZM2G015542 or GRMZM2G431288 or GRMZM2G015542 or GRMZM2G013357 or GRMZM2G015542 or GRMZM2G057086 or GRMZM2G015542 or GRMZM2G012391 or GRMZM2G015542 or GRMZM2G167986 or GRMZM2G015542 or GRMZM2G013082 or GRMZM2G015542 or GRMZM2G070109 or GRMZM2G015542 or GRMZM2G350020 or GRMZM2G015542 or AC205536.3_FG003 or GRMZM2G015542 or GRMZM2G004161 or GRMZM2G015542 or GRMZM2G078373 or GRMZM2G015542 or AC210173.4_FG005 or GRMZM2G015542 or GRMZM2G012966 or GRMZM2G013956 or GRMZM2G431288 or GRMZM2G013956 or GRMZM2G013357 or GRMZM2G013956 or GRMZM2G057086 or GRMZM2G013956 or GRMZM2G012391 or GRMZM2G013956 or GRMZM2G167986 or GRMZM2G013956 or GRMZM2G013082 or GRMZM2G013956 or GRMZM2G070109 or GRMZM2G013956 or GRMZM2G350020 or GRMZM2G013956 or AC205536.3_FG003 or GRMZM2G013956 or GRMZM2G004161 or GRMZM2G013956 or GRMZM2G078373 or GRMZM2G013956 or AC210173.4_FG005 or GRMZM2G013956 or GRMZM2G012966 or GRMZM2G431288 or GRMZM2G013357 or GRMZM2G431288 or GRMZM2G057086 or GRMZM2G431288 or GRMZM2G012391 or GRMZM2G431288 or GRMZM2G167986 or GRMZM2G431288 or GRMZM2G013082 or GRMZM2G431288 or GRMZM2G070109 or GRMZM2G431288 or GRMZM2G350020 or GRMZM2G431288 or AC205536.3_FG003 or GRMZM2G431288 or GRMZM2G004161 or GRMZM2G431288 or GRMZM2G078373 or GRMZM2G431288 or AC210173.4_FG005 or GRMZM2G431288 or GRMZM2G012966 or GRMZM2G013357 or GRMZM2G057086 or GRMZM2G013357 or GRMZM2G012391 or GRMZM2G013357 or GRMZM2G167986 or GRMZM2G013357 or GRMZM2G013082 or GRMZM2G013357 or GRMZM2G070109 or GRMZM2G013357 or GRMZM2G350020 or GRMZM2G013357 or AC205536.3_FG003 or GRMZM2G013357 or GRMZM2G004161 or GRMZM2G013357 or GRMZM2G078373 or GRMZM2G013357 or AC210173.4_FG005 or GRMZM2G013357 or GRMZM2G012966 or GRMZM2G057086 or GRMZM2G012391 or GRMZM2G057086 or GRMZM2G167986 or GRMZM2G057086 or GRMZM2G013082 or GRMZM2G057086 or GRMZM2G070109 or GRMZM2G057086 or GRMZM2G350020 or GRMZM2G057086 or AC205536.3_FG003 or GRMZM2G057086 or GRMZM2G004161 or GRMZM2G057086 or GRMZM2G078373 or GRMZM2G057086 or AC210173.4_FG005 or GRMZM2G057086 or GRMZM2G012966 or GRMZM2G012391 or GRMZM2G167986 or GRMZM2G012391 or GRMZM2G013082 or GRMZM2G012391 or GRMZM2G070109 or GRMZM2G012391 or GRMZM2G350020 or GRMZM2G012391 or AC205536.3_FG003 or GRMZM2G012391 or GRMZM2G004161 or GRMZM2G012391 or GRMZM2G078373 or GRMZM2G012391 or AC210173.4_FG005 or GRMZM2G012391 or GRMZM2G012966 or GRMZM2G167986 or GRMZM2G013082 or GRMZM2G167986 or GRMZM2G070109 or GRMZM2G167986 or GRMZM2G350020 or GRMZM2G167986 or AC205536.3_FG003 or GRMZM2G167986 or GRMZM2G004161 or GRMZM2G167986 or GRMZM2G078373 or GRMZM2G167986 or AC210173.4_FG005 or GRMZM2G167986 or GRMZM2G012966 or GRMZM2G013082 or GRMZM2G070109 or GRMZM2G013082 or GRMZM2G350020 or GRMZM2G013082 or AC205536.3_FG003 or GRMZM2G013082 or GRMZM2G004161 or GRMZM2G013082 or GRMZM2G078373 or GRMZM2G013082 or AC210173.4_FG005 or GRMZM2G013082 or GRMZM2G012966 or GRMZM2G070109 or GRMZM2G350020 or GRMZM2G070109 or AC205536.3_FG003 or GRMZM2G070109 or GRMZM2G004161 or GRMZM2G070109 or GRMZM2G078373 or GRMZM2G070109 or AC210173.4_FG005 or GRMZM2G070109 or GRMZM2G012966 or GRMZM2G350020 or AC205536.3_FG003 or GRMZM2G350020 or GRMZM2G004161 or GRMZM2G350020 or GRMZM2G078373 or GRMZM2G350020 or AC210173.4_FG005 or GRMZM2G350020 or GRMZM2G012966 or AC205536.3_FG003 or GRMZM2G004161 or AC205536.3_FG003 or GRMZM2G078373 or AC205536.3_FG003 or AC210173.4_FG005 or AC205536.3_FG003 or GRMZM2G012966 or GRMZM2G004161 or GRMZM2G078373 or GRMZM2G004161 or AC210173.4_FG005 or GRMZM2G004161 or GRMZM2G012966 or GRMZM2G078373 or AC210173.4_FG005 or GRMZM2G078373 or GRMZM2G012966 or AC210173.4_FG005 or GRMZM2G012966

3. rxn02968 (R04257[q])
   Resveratrol → Piceatannol  (q)
   Genes: GRMZM2G062151 or AC209987.4_FG002 or GRMZM2G062151 or GRMZM2G075161 or GRMZM2G062151 or GRMZM2G159353 or GRMZM2G062151 or GRMZM2G470442 or GRMZM2G062151 or GRMZM2G143235 or GRMZM2G062151 or GRMZM2G103773 or GRMZM2G062151 or GRMZM2G140915 or GRMZM2G062151 or GRMZM2G058925 or GRMZM2G062151 or GRMZM2G015542 or GRMZM2G062151 or GRMZM2G013956 or GRMZM2G062151 or GRMZM2G431288 or GRMZM2G062151 or GRMZM2G013357 or GRMZM2G062151 or GRMZM2G057086 or GRMZM2G062151 or GRMZM2G012391 or GRMZM2G062151 or GRMZM2G167986 or GRMZM2G062151 or GRMZM2G013082 or GRMZM2G062151 or GRMZM2G070109 or GRMZM2G062151 or GRMZM2G350020 or GRMZM2G062151 or AC205536.3_FG003 or GRMZM2G062151 or GRMZM2G004161 or GRMZM2G062151 or GRMZM2G078373 or GRMZM2G062151 or AC210173.4_FG005 or GRMZM2G062151 or GRMZM2G012966 or AC209987.4_FG002 or GRMZM2G075161 or AC209987.4_FG002 or GRMZM2G159353 or AC209987.4_FG002 or GRMZM2G470442 or AC209987.4_FG002 or GRMZM2G143235 or AC209987.4_FG002 or GRMZM2G103773 or AC209987.4_FG002 or GRMZM2G140915 or AC209987.4_FG002 or GRMZM2G058925 or AC209987.4_FG002 or GRMZM2G015542 or AC209987.4_FG002 or GRMZM2G013956 or AC209987.4_FG002 or GRMZM2G431288 or AC209987.4_FG002 or GRMZM2G013357 or AC209987.4_FG002 or GRMZM2G057086 or AC209987.4_FG002 or GRMZM2G012391 or AC209987.4_FG002 or GRMZM2G167986 or AC209987.4_FG002 or GRMZM2G013082 or AC209987.4_FG002 or GRMZM2G070109 or AC209987.4_FG002 or GRMZM2G350020 or AC209987.4_FG002 or AC205536.3_FG003 or AC209987.4_FG002 or GRMZM2G004161 or AC209987.4_FG002 or GRMZM2G078373 or AC209987.4_FG002 or AC210173.4_FG005 or AC209987.4_FG002 or GRMZM2G012966 or GRMZM2G075161 or GRMZM2G159353 or GRMZM2G075161 or GRMZM2G470442 or GRMZM2G075161 or GRMZM2G143235 or GRMZM2G075161 or GRMZM2G103773 or GRMZM2G075161 or GRMZM2G140915 or GRMZM2G075161 or GRMZM2G058925 or GRMZM2G075161 or GRMZM2G015542 or GRMZM2G075161 or GRMZM2G013956 or GRMZM2G075161 or GRMZM2G431288 or GRMZM2G075161 or GRMZM2G013357 or GRMZM2G075161 or GRMZM2G057086 or GRMZM2G075161 or GRMZM2G012391 or GRMZM2G075161 or GRMZM2G167986 or GRMZM2G075161 or GRMZM2G013082 or GRMZM2G075161 or GRMZM2G070109 or GRMZM2G075161 or GRMZM2G350020 or GRMZM2G075161 or AC205536.3_FG003 or GRMZM2G075161 or GRMZM2G004161 or GRMZM2G075161 or GRMZM2G078373 or GRMZM2G075161 or AC210173.4_FG005 or GRMZM2G075161 or GRMZM2G012966 or GRMZM2G159353 or GRMZM2G470442 or GRMZM2G159353 or GRMZM2G143235 or GRMZM2G159353 or GRMZM2G103773 or GRMZM2G159353 or GRMZM2G140915 or GRMZM2G159353 or GRMZM2G058925 or GRMZM2G159353 or GRMZM2G015542 or GRMZM2G159353 or GRMZM2G013956 or GRMZM2G159353 or GRMZM2G431288 or GRMZM2G159353 or GRMZM2G013357 or GRMZM2G159353 or GRMZM2G057086 or GRMZM2G159353 or GRMZM2G012391 or GRMZM2G159353 or GRMZM2G167986 or GRMZM2G159353 or GRMZM2G013082 or GRMZM2G159353 or GRMZM2G070109 or GRMZM2G159353 or GRMZM2G350020 or GRMZM2G159353 or AC205536.3_FG003 or GRMZM2G159353 or GRMZM2G004161 or GRMZM2G159353 or GRMZM2G078373 or GRMZM2G159353 or AC210173.4_FG005 or GRMZM2G159353 or GRMZM2G012966 or GRMZM2G470442 or GRMZM2G143235 or GRMZM2G470442 or GRMZM2G103773 or GRMZM2G470442 or GRMZM2G140915 or GRMZM2G470442 or GRMZM2G058925 or GRMZM2G470442 or GRMZM2G015542 or GRMZM2G470442 or GRMZM2G013956 or GRMZM2G470442 or GRMZM2G431288 or GRMZM2G470442 or GRMZM2G013357 or GRMZM2G470442 or GRMZM2G057086 or GRMZM2G470442 or GRMZM2G012391 or GRMZM2G470442 or GRMZM2G167986 or GRMZM2G470442 or GRMZM2G013082 or GRMZM2G470442 or GRMZM2G070109 or GRMZM2G470442 or GRMZM2G350020 or GRMZM2G470442 or AC205536.3_FG003 or GRMZM2G470442 or GRMZM2G004161 or GRMZM2G470442 or GRMZM2G078373 or GRMZM2G470442 or AC210173.4_FG005 or GRMZM2G470442 or GRMZM2G012966 or GRMZM2G143235 or GRMZM2G103773 or GRMZM2G143235 or GRMZM2G140915 or GRMZM2G143235 or GRMZM2G058925 or GRMZM2G143235 or GRMZM2G015542 or GRMZM2G143235 or GRMZM2G013956 or GRMZM2G143235 or GRMZM2G431288 or GRMZM2G143235 or GRMZM2G013357 or GRMZM2G143235 or GRMZM2G057086 or GRMZM2G143235 or GRMZM2G012391 or GRMZM2G143235 or GRMZM2G167986 or GRMZM2G143235 or GRMZM2G013082 or GRMZM2G143235 or GRMZM2G070109 or GRMZM2G143235 or GRMZM2G350020 or GRMZM2G143235 or AC205536.3_FG003 or GRMZM2G143235 or GRMZM2G004161 or GRMZM2G143235 or GRMZM2G078373 or GRMZM2G143235 or AC210173.4_FG005 or GRMZM2G143235 or GRMZM2G012966 or GRMZM2G103773 or GRMZM2G140915 or GRMZM2G103773 or GRMZM2G058925 or GRMZM2G103773 or GRMZM2G015542 or GRMZM2G103773 or GRMZM2G013956 or GRMZM2G103773 or GRMZM2G431288 or GRMZM2G103773 or GRMZM2G013357 or GRMZM2G103773 or GRMZM2G057086 or GRMZM2G103773 or GRMZM2G012391 or GRMZM2G103773 or GRMZM2G167986 or GRMZM2G103773 or GRMZM2G013082 or GRMZM2G103773 or GRMZM2G070109 or GRMZM2G103773 or GRMZM2G350020 or GRMZM2G103773 or AC205536.3_FG003 or GRMZM2G103773 or GRMZM2G004161 or GRMZM2G103773 or GRMZM2G078373 or GRMZM2G103773 or AC210173.4_FG005 or GRMZM2G103773 or GRMZM2G012966 or GRMZM2G140915 or GRMZM2G058925 or GRMZM2G140915 or GRMZM2G015542 or GRMZM2G140915 or GRMZM2G013956 or GRMZM2G140915 or GRMZM2G431288 or GRMZM2G140915 or GRMZM2G013357 or GRMZM2G140915 or GRMZM2G057086 or GRMZM2G140915 or GRMZM2G012391 or GRMZM2G140915 or GRMZM2G167986 or GRMZM2G140915 or GRMZM2G013082 or GRMZM2G140915 or GRMZM2G070109 or GRMZM2G140915 or GRMZM2G350020 or GRMZM2G140915 or AC205536.3_FG003 or GRMZM2G140915 or GRMZM2G004161 or GRMZM2G140915 or GRMZM2G078373 or GRMZM2G140915 or AC210173.4_FG005 or GRMZM2G140915 or GRMZM2G012966 or GRMZM2G058925 or GRMZM2G015542 or GRMZM2G058925 or GRMZM2G013956 or GRMZM2G058925 or GRMZM2G431288 or GRMZM2G058925 or GRMZM2G013357 or GRMZM2G058925 or GRMZM2G057086 or GRMZM2G058925 or GRMZM2G012391 or GRMZM2G058925 or GRMZM2G167986 or GRMZM2G058925 or GRMZM2G013082 or GRMZM2G058925 or GRMZM2G070109 or GRMZM2G058925 or GRMZM2G350020 or GRMZM2G058925 or AC205536.3_FG003 or GRMZM2G058925 or GRMZM2G004161 or GRMZM2G058925 or GRMZM2G078373 or GRMZM2G058925 or AC210173.4_FG005 or GRMZM2G058925 or GRMZM2G012966 or GRMZM2G015542 or GRMZM2G013956 or GRMZM2G015542 or GRMZM2G431288 or GRMZM2G015542 or GRMZM2G013357 or GRMZM2G015542 or GRMZM2G057086 or GRMZM2G015542 or GRMZM2G012391 or GRMZM2G015542 or GRMZM2G167986 or GRMZM2G015542 or GRMZM2G013082 or GRMZM2G015542 or GRMZM2G070109 or GRMZM2G015542 or GRMZM2G350020 or GRMZM2G015542 or AC205536.3_FG003 or GRMZM2G015542 or GRMZM2G004161 or GRMZM2G015542 or GRMZM2G078373 or GRMZM2G015542 or AC210173.4_FG005 or GRMZM2G015542 or GRMZM2G012966 or GRMZM2G013956 or GRMZM2G431288 or GRMZM2G013956 or GRMZM2G013357 or GRMZM2G013956 or GRMZM2G057086 or GRMZM2G013956 or GRMZM2G012391 or GRMZM2G013956 or GRMZM2G167986 or GRMZM2G013956 or GRMZM2G013082 or GRMZM2G013956 or GRMZM2G070109 or GRMZM2G013956 or GRMZM2G350020 or GRMZM2G013956 or AC205536.3_FG003 or GRMZM2G013956 or GRMZM2G004161 or GRMZM2G013956 or GRMZM2G078373 or GRMZM2G013956 or AC210173.4_FG005 or GRMZM2G013956 or GRMZM2G012966 or GRMZM2G431288 or GRMZM2G013357 or GRMZM2G431288 or GRMZM2G057086 or GRMZM2G431288 or GRMZM2G012391 or GRMZM2G431288 or GRMZM2G167986 or GRMZM2G431288 or GRMZM2G013082 or GRMZM2G431288 or GRMZM2G070109 or GRMZM2G431288 or GRMZM2G350020 or GRMZM2G431288 or AC205536.3_FG003 or GRMZM2G431288 or GRMZM2G004161 or GRMZM2G431288 or GRMZM2G078373 or GRMZM2G431288 or AC210173.4_FG005 or GRMZM2G431288 or GRMZM2G012966 or GRMZM2G013357 or GRMZM2G057086 or GRMZM2G013357 or GRMZM2G012391 or GRMZM2G013357 or GRMZM2G167986 or GRMZM2G013357 or GRMZM2G013082 or GRMZM2G013357 or GRMZM2G070109 or GRMZM2G013357 or GRMZM2G350020 or GRMZM2G013357 or AC205536.3_FG003 or GRMZM2G013357 or GRMZM2G004161 or GRMZM2G013357 or GRMZM2G078373 or GRMZM2G013357 or AC210173.4_FG005 or GRMZM2G013357 or GRMZM2G012966 or GRMZM2G057086 or GRMZM2G012391 or GRMZM2G057086 or GRMZM2G167986 or GRMZM2G057086 or GRMZM2G013082 or GRMZM2G057086 or GRMZM2G070109 or GRMZM2G057086 or GRMZM2G350020 or GRMZM2G057086 or AC205536.3_FG003 or GRMZM2G057086 or GRMZM2G004161 or GRMZM2G057086 or GRMZM2G078373 or GRMZM2G057086 or AC210173.4_FG005 or GRMZM2G057086 or GRMZM2G012966 or GRMZM2G012391 or GRMZM2G167986 or GRMZM2G012391 or GRMZM2G013082 or GRMZM2G012391 or GRMZM2G070109 or GRMZM2G012391 or GRMZM2G350020 or GRMZM2G012391 or AC205536.3_FG003 or GRMZM2G012391 or GRMZM2G004161 or GRMZM2G012391 or GRMZM2G078373 or GRMZM2G012391 or AC210173.4_FG005 or GRMZM2G012391 or GRMZM2G012966 or GRMZM2G167986 or GRMZM2G013082 or GRMZM2G167986 or GRMZM2G070109 or GRMZM2G167986 or GRMZM2G350020 or GRMZM2G167986 or AC205536.3_FG003 or GRMZM2G167986 or GRMZM2G004161 or GRMZM2G167986 or GRMZM2G078373 or GRMZM2G167986 or AC210173.4_FG005 or GRMZM2G167986 or GRMZM2G012966 or GRMZM2G013082 or GRMZM2G070109 or GRMZM2G013082 or GRMZM2G350020 or GRMZM2G013082 or AC205536.3_FG003 or GRMZM2G013082 or GRMZM2G004161 or GRMZM2G013082 or GRMZM2G078373 or GRMZM2G013082 or AC210173.4_FG005 or GRMZM2G013082 or GRMZM2G012966 or GRMZM2G070109 or GRMZM2G350020 or GRMZM2G070109 or AC205536.3_FG003 or GRMZM2G070109 or GRMZM2G004161 or GRMZM2G070109 or GRMZM2G078373 or GRMZM2G070109 or AC210173.4_FG005 or GRMZM2G070109 or GRMZM2G012966 or GRMZM2G350020 or AC205536.3_FG003 or GRMZM2G350020 or GRMZM2G004161 or GRMZM2G350020 or GRMZM2G078373 or GRMZM2G350020 or AC210173.4_FG005 or GRMZM2G350020 or GRMZM2G012966 or AC205536.3_FG003 or GRMZM2G004161 or AC205536.3_FG003 or GRMZM2G078373 or AC205536.3_FG003 or AC210173.4_FG005 or AC205536.3_FG003 or GRMZM2G012966 or GRMZM2G004161 or GRMZM2G078373 or GRMZM2G004161 or AC210173.4_FG005 or GRMZM2G004161 or GRMZM2G012966 or GRMZM2G078373 or AC210173.4_FG005 or GRMZM2G078373 or GRMZM2G012966 or AC210173.4_FG005 or GRMZM2G012966